Cardiolipin Biosynthesis CL(18:4(6Z,9Z,12Z,15Z)/22:5(4Z,7Z,10Z,13Z,16Z)/22:6(4Z,7Z,10Z,13Z,16Z,19Z)/16:0) (SMP0253524)

Organism: Homo sapiens
Category: Metabolite Pathway / Metabolic

Summary:
Cardiolipin (CL) is an important component of the inner mitochondrial membrane where it constitutes about 20% of the total lipid composition. It is essential for the optimal function of numerous enzymes that are involved in mitochondrial energy metabolism (Wikipedia). Cardiolipin biosynthesis occurs mainly in the mitochondria, but there also exists an alternative synthesis route for CDP-diacylglycerol that takes place in the endoplasmic reticulum. This second route may supplement this pathway. All membrane-localized enzymes are coloured dark green in the image. First, dihydroxyacetone phosphate (or glycerone phosphate) from glycolysis is used by the cytosolic enzyme glycerol-3-phosphate dehydrogenase [NAD(+)] to synthesize sn-glycerol 3-phosphate. Second, the mitochondrial outer membrane enzyme glycerol-3-phosphate acyltransferase esterifies an acyl-group to the sn-1 position of sn-glycerol 3-phosphate to form 1-acyl-sn-glycerol 3-phosphate (lysophosphatidic acid or LPA). Third, the enzyme 1-acyl-sn-glycerol-3-phosphate acyltransferase converts LPA into phosphatidic acid (PA or 1,2-diacyl-sn-glycerol 3-phosphate) by esterifying an acyl-group to the sn-2 position of the glycerol backbone. PA is then transferred to the inner mitochondrial membrane to continue cardiolipin synthesis. Fourth, magnesium-dependent phosphatidate cytidylyltransferase catalyzes the conversion of PA into CDP-diacylglycerol. Fifth, CDP-diacylglycerol--glycerol-3-phosphate 3-phosphatidyltransferase synthesizes phosphatidylglycerophosphate (PGP). Sixth, phosphatidylglycerophosphatase and protein-tyrosine phosphatase dephosphorylates PGP to form phosphatidylglycerol (PG). Last, cardiolipin synthase catalyzes the synthesis of cardiolipin by transferring a phosphatidyl group from a second CDP-diacylglycerol to PG. It requires a divalent metal cation cofactor.

Reactions among these elements:
1. Dihydroxyacetone phosphate + NADH => Glycerol 3-phosphate + NAD; catalysed by Glycerol-3-phosphate dehydrogenase [NAD(+)], cytoplasmic (GPD1)
2. Stearidonoyl-CoA + Glycerol 3-phosphate => Coenzyme A + LysoPA(18:4(6Z,9Z,12Z,15Z)/0:0); catalysed by Glycerol-3-phosphate acyltransferase (GPAM)
3. LysoPA(18:4(6Z,9Z,12Z,15Z)/0:0) + Osbondoyl-CoA => Coenzyme A + PA(18:4(6Z,9Z,12Z,15Z)/22:5(4Z,7Z,10Z,13Z,16Z)); catalysed by 1-Acyl-sn-glycerol-3-phosphate acyltransferase epsilon

Proteins:
Glycerol-3-phosphate dehydrogenase [NAD(+)], cytoplasmic (GPD1, P21695); 1-Acyl-sn-glycerol-3-phosphate acyltransferase epsilon (AGPAT5, Q9NUQ2); Phosphatidate cytidylyltransferase 2 (CDS2, O95674); CDP-diacylglycerol--glycerol-3-phosphate 3-phosphatidyltransferase, mitochondrial (PGS1, Q32NB8); Phosphatidylglycerophosphatase and protein-tyrosine phosphatase 1 (PTPMT1, Q8WUK0); Cardiolipin synthase (CRLS1, Q9UJA2); Glycerol-3-phosphate acyltransferase

Genes in the diagram:
GPAM

Metabolites:
CDP-DG(22:6(4Z,7Z,10Z,13Z,16Z,19Z)/16:0); Coenzyme A; Cytidine monophosphate; Cytidine triphosphate; Dihydroxyacetone phosphate; Glycerol 3-phosphate; Hydrogen Ion; LysoPA(18:4(6Z,9Z,12Z,15Z)/0:0); NAD; NADH; Osbondoyl-CoA; PA(18:4(6Z,9Z,12Z,15Z)/22:5(4Z,7Z,10Z,13Z,16Z)); PG(16:0/16:0); Phosphate; Pyrophosphate; Stearidonoyl-CoA; Water

References:
PMID 16678169, PMID 21173190, PMID 22409430, PMID 16460752, PMID 24549054, PMID 7772607, PMID 14702039, PMID 17974005